lane121s003953_shovill (franciscozorrilla/soil_auxo): Murein Biosynthesis
Organism: an organism or community that the file does not name
11 reactions and 6 genes.
The model file names no subsystems; reactions are grouped by the subsystem or pathway that their identifiers have in BiGG, VMH, KEGG or MetaCyc, so a group may be only a fragment of its pathway.

- H2O + Two linked disacharide pentapeptide and tripeptide murein units (uncrosslinked, middle of chain) => D-Alanine + Two linked disacharide tetrapeptide and tripeptide murein units (uncrosslinked, middle of chain) in the periplasm. Murein D,D-carboxypeptidase (murein5p3p) (periplasm) (EC 3.4.16.4), encoded by contig00003_348. MetaNetX MNXR143209.
- 2 Undecaprenyl-diphospho-N-acetylmuramoyl-(N-acetylglucosamine)-L-ala-D-glu-meso-2,6-diaminopimeloyl-D-ala-D-ala [cytosol] => 2 H+ [cytosol] + Two linked disacharide pentapeptide murein units (uncrosslinked, middle of chain) [periplasm] + 2 Undecaprenyl diphosphate [cytosol]. Murein polymerizing transglycosylase, encoded by contig00001_532 or contig00002_494 or contig00013_19 or contig00014_4. MetaNetX MNXR143249.
- Two linked disacharide pentapeptide murein units (uncrosslinked, middle of chain) => D-Alanine + Two disacharide linked murein units, pentapeptide crosslinked tetrapeptide (A2pm->D-ala) (middle of chain) in the periplasm. Murein crosslinking transpeptidase 1A:(A2pm->D-ala) (periplasm), encoded by contig00001_75. MetaNetX MNXR101426.
- H2O + Two disacharide linked murein units, pentapeptide crosslinked tetrapeptide (A2pm->D-ala) (middle of chain) => D-Alanine + Two disacharide linked murein units, tetrapeptide corsslinked tetrapeptide (A2pm->D-ala) (middle of chain) in the periplasm. Murein D,D-carboxypeptidase (murein5px4p) (periplasm) (EC 3.4.16.4), encoded by contig00003_348. MetaNetX MNXR143206.
- Two linked disacharide pentapeptide murein units (uncrosslinked, middle of chain) => D-Alanyl-D-alanine + Two disacharide linked murein units, pentapeptide corsslinked tripeptide (A2pm->A2pm) (middle of chain) in the periplasm. Murein crosslinking transpeptidase 1B:(A2pm->A2pm) (periplasm), encoded by contig00001_75. MetaNetX MNXR143204.
- H2O + Two disacharide linked murein units, pentapeptide corsslinked tripeptide (A2pm->A2pm) (middle of chain) => D-Alanyl-D-alanine + Two disacharide linked murein units, tripeptide crosslinked tripeptide (A2pm->A2pm) (middle of chain) in the periplasm. Murein L,D-carboxypeptidase (murein5px3p) (periplasm) (EC 3.4.17.13), no gene assigned. MetaNetX MNXR143241.
- H2O + Two linked disacharide pentapeptide murein units (uncrosslinked, middle of chain) => D-Alanine + Two linked disacharide pentapeptide and tetrapeptide murein units (uncrosslinked, middle of chain) in the periplasm. Murein D,D-carboxypeptidase (murein5p5p) (periplasm) (EC 3.4.16.4), encoded by contig00003_348. MetaNetX MNXR101431.
- H2O + Two linked disacharide pentapeptide and tetrapeptide murein units (uncrosslinked, middle of chain) => D-Alanine + Two linked disacharide tetrapeptide murein units (uncrosslinked, middle of chain) in the periplasm. Murein D,D-carboxypeptidase (murein5p4p) (periplasm) (EC 3.4.16.4), encoded by contig00003_348. MetaNetX MNXR143208.
- Two linked disacharide pentapeptide murein units (uncrosslinked, middle of chain) [periplasm] + Undecaprenyl-diphospho-N-acetylmuramoyl-(N-acetylglucosamine)-L-ala-D-glu-meso-2,6-diaminopimeloyl-D-ala-D-ala [cytosol] => H+ [cytosol] + Three linked disacharide pentapeptide murein units (uncrosslinked, middle of chain) [periplasm] + Undecaprenyl diphosphate [cytosol]. Murein polymerizing transglycosylase 2 (three linked units), encoded by contig00013_19. MetaNetX MNXR143250.
- Three linked disacharide pentapeptide murein units (uncrosslinked, middle of chain) => 2 D-Alanine + Three disacharide linked murein units (pentapeptide crosslinked tetrapeptide (A2pm->D-ala) tetrapeptide corsslinked tetrapeptide (A2pm->D-ala)) (middle of chain) in the periplasm. Murein crosslinking transpeptidase 1A:(A2pm->D-ala) (periplasm), encoded by contig00001_75. MetaNetX MNXR143205.
- H2O + Three disacharide linked murein units (pentapeptide crosslinked tetrapeptide (A2pm->D-ala) tetrapeptide corsslinked tetrapeptide (A2pm->D-ala)) (middle of chain) => D-Alanine + Three disacharide linked murein units (tetrapeptide crosslinked tetrapeptide (A2pm->D-ala) & tetrapeptide corsslinked tetrapeptide (A2pm->D-ala)) (middle of chain) in the periplasm. Murein D,D-carboxypeptidase (murein5px4px4p) (periplasm) (EC 3.4.16.4), encoded by contig00003_348. MetaNetX MNXR143207.